The Consensus Genome-Scale Metabolic Model of Yeast (hongzhonglu/digital_cell_course): Transport [c, g]
Organism: Saccharomyces cerevisiae S288C
14 reactions and 3 genes.

1. UDPgalactose transport
   UDP-D-galactose [cytoplasm] → UDP-D-galactose [Golgi]
   Genes: HUT1 [YPL244C]
   Evidence: PMID 11284009
   MetaNetX MNXR105061

2. GDP transport
   GDP [Golgi] ⇌ GDP [cytoplasm]
   MetaNetX MNXR100096

3. H+ diffusion
   H+ [cytoplasm] ⇌ H+ [Golgi]
   MetaNetX MNXR100765

4. water diffusion
   H2O [cytoplasm] ⇌ H2O [Golgi]
   MetaNetX MNXR98641

5. ceramide transport
   ceramide backbone [Golgi] → ceramide backbone [cytoplasm]
   Note: pseudo-reaction part of the SLIMEr formalism (PR #112); units in mg/gDWh

6. inositol phosphomannosylinositol phosphoceramide transport
   inositol phosphomannosylinositol phosphoceramide backbone [Golgi] → inositol phosphomannosylinositol phosphoceramide backbone [cytoplasm]
   Note: pseudo-reaction part of the SLIMEr formalism (PR #112); units in mg/gDWh

7. inositol-P-ceramide transport
   inositol-P-ceramide backbone [Golgi] → inositol-P-ceramide backbone [cytoplasm]
   Note: pseudo-reaction part of the SLIMEr formalism (PR #112); units in mg/gDWh

8. mannosylinositol phosphorylceramide transport
   mannosylinositol phosphorylceramide backbone [Golgi] → mannosylinositol phosphorylceramide backbone [cytoplasm]
   Note: pseudo-reaction part of the SLIMEr formalism (PR #112); units in mg/gDWh

9. Calcium-transporting ATPase 2 (EC 3.6.3.8) (Golgi Ca(2+)-ATPase)
   H2O [Golgi] + Ca(2+) [cytoplasm] + ATP [Golgi] → H+ [Golgi] + phosphate [Golgi] + Ca(2+) [Golgi] + ADP [Golgi]
   Genes: PMR1 [YGL167C]
   Note: added after new annotation (PR #142)

10. Anion/proton exchange transporter GEF1 (CLC protein GEF1) (ClC-A) (ClC-Y1) (Voltage-gated chloride channel) [Cleaved into: GEF1 N-terminal; GEF1 C-terminal]
   chloride [Golgi] ⇌ chloride [cytoplasm]
   Genes: GEF1 [YJR040W]
   Note: added after new annotation (PR #142)

11. phosphate transport
   phosphate [cytoplasm] ⇌ phosphate [Golgi]
   MetaNetX MNXR102871
   Note: added after Gapfilling (PR #185); rhea:32823; unknown transporter

12. UDP transport
   UDP [cytoplasm] ⇌ UDP [Golgi]
   MetaNetX MNXR105076
   Note: added after Gapfilling (PR #185); unknown transporter

13. UMP transport
   UMP [cytoplasm] ⇌ UMP [Golgi]
   MetaNetX MNXR105127
   Note: added after Gapfilling (PR #185); rhea:27926; unknown transporter

14. UDP-N-acetyl-alpha-D-glucosamine transport
   UDP-N-acetyl-alpha-D-glucosamine [cytoplasm] ⇌ UDP-N-acetyl-alpha-D-glucosamine [Golgi]
   MetaNetX MNXR105021
   Note: added after Gapfilling (PR #185); seed:rxn09342; unknown transporter